A KEGG organism pathway
Organism: Pseudochrobactrum sp. XF203 (Prokaryotes > Bacteria > Alphaproteobacteria > Pseudochrobactrum)
Genes are placed on KEGG's reference pathway by orthology. The organism may not use every step.

## Reaction sequence 1
Step 1: Acetyl-[acyl-carrier protein] + Malonyl-[acyl-carrier protein] => Acetoacetyl-[acp]. Acetyl-[acyl-carrier protein] + Malonyl-[acyl-carrier protein] <=> Acetoacetyl-[acp] + CO2 + Acyl-carrier protein (R04355, EC 2.3.1.179, 2.3.1.41). Catalysed by 3-oxoacyl-[acyl-carrier-protein] synthase I: fabB (LDL70_15535); 3-oxoacyl-[acyl-carrier-protein] synthase II: fabF (LDL70_04680), LDL70_08880, LDL70_08885, fabF (LDL70_14025).
Step 2: Acetoacetyl-[acp] => (3R)-3-Hydroxybutanoyl-[acyl-carrier protein]. (3R)-3-Hydroxybutanoyl-[acyl-carrier protein] + NADP+ <=> Acetoacetyl-[acp] + NADPH + H+ (R04533, EC 1.1.1.100). Catalysed by 3-oxoacyl-[acyl-carrier protein] reductase: LDL70_01500, LDL70_02975, fabG (LDL70_04670), LDL70_17460.
Step 3: (3R)-3-Hydroxybutanoyl-[acyl-carrier protein] => But-2-enoyl-[acyl-carrier protein]. (3R)-3-Hydroxybutanoyl-[acyl-carrier protein] <=> But-2-enoyl-[acyl-carrier protein] + H2O (R04428, EC 4.2.1.59). Catalysed by 3-hydroxyacyl-[acyl-carrier protein] dehydratase / trans-2-decenoyl-[acyl-carrier protein] isomerase: fabA (LDL70_15530); 3-hydroxyacyl-[acyl-carrier-protein] dehydratase: fabZ (LDL70_05985).
Step 4: But-2-enoyl-[acyl-carrier protein] => Butyryl-[acp]. Butyryl-[acp] + NAD+ <=> But-2-enoyl-[acyl-carrier protein] + NADH + H+ (R04429, EC 1.3.1.9). Catalysed by enoyl-[acyl-carrier protein] reductase I: fabI (LDL70_03545), fabI (LDL70_15540). Alternatively: Butyryl-[acp] + NADP+ <=> But-2-enoyl-[acyl-carrier protein] + NADPH + H+ (R04430, EC 1.3.1.10). Catalysed by enoyl-[acyl-carrier protein] reductase I: fabI.
Step 5: Butyryl-[acp] + Malonyl-[acyl-carrier protein] => 3-Oxohexanoyl-[acp]. Butyryl-[acp] + Malonyl-[acyl-carrier protein] <=> 3-Oxohexanoyl-[acp] + CO2 + Acyl-carrier protein (R04952, EC 2.3.1.179, 2.3.1.41). Catalysed by 3-oxoacyl-[acyl-carrier-protein] synthase I: fabB; 3-oxoacyl-[acyl-carrier-protein] synthase II: fabF, LDL70_08880, LDL70_08885.
Step 6: 3-Oxohexanoyl-[acp] => (3R)-3-Hydroxyhexanoyl-[acyl-carrier protein]. (3R)-3-Hydroxyhexanoyl-[acyl-carrier protein] + NADP+ <=> 3-Oxohexanoyl-[acp] + NADPH + H+ (R04953, EC 1.1.1.100). Catalysed by 3-oxoacyl-[acyl-carrier protein] reductase: LDL70_01500, LDL70_02975, fabG, LDL70_17460.
Step 7: (3R)-3-Hydroxyhexanoyl-[acyl-carrier protein] => trans-Hex-2-enoyl-[acp]. (3R)-3-Hydroxyhexanoyl-[acyl-carrier protein] <=> trans-Hex-2-enoyl-[acp] + H2O (R04954, EC 4.2.1.59). Catalysed by 3-hydroxyacyl-[acyl-carrier protein] dehydratase / trans-2-decenoyl-[acyl-carrier protein] isomerase: fabA; 3-hydroxyacyl-[acyl-carrier-protein] dehydratase: fabZ.
Step 8: trans-Hex-2-enoyl-[acp] => Hexanoyl-[acp]. Hexanoyl-[acp] + NAD+ <=> trans-Hex-2-enoyl-[acp] + NADH + H+ (R04955, EC 1.3.1.9). Catalysed by enoyl-[acyl-carrier protein] reductase I: fabI. Alternatively: Hexanoyl-[acp] + NADP+ <=> trans-Hex-2-enoyl-[acp] + NADPH + H+ (R04956, EC 1.3.1.10). Catalysed by enoyl-[acyl-carrier protein] reductase I: fabI.
Step 9: Hexanoyl-[acp] + Malonyl-[acyl-carrier protein] => 3-Oxooctanoyl-[acp]. Hexanoyl-[acp] + Malonyl-[acyl-carrier protein] <=> 3-Oxooctanoyl-[acp] + CO2 + Acyl-carrier protein (R04957, EC 2.3.1.179, 2.3.1.41). Catalysed by 3-oxoacyl-[acyl-carrier-protein] synthase I: fabB; 3-oxoacyl-[acyl-carrier-protein] synthase II: fabF, LDL70_08880, LDL70_08885.
Step 10: 3-Oxooctanoyl-[acp] => (3R)-3-Hydroxyoctanoyl-[acyl-carrier protein]. (3R)-3-Hydroxyoctanoyl-[acyl-carrier protein] + NADP+ <=> 3-Oxooctanoyl-[acp] + NADPH + H+ (R04536, EC 1.1.1.100). Catalysed by 3-oxoacyl-[acyl-carrier protein] reductase: LDL70_01500, LDL70_02975, fabG, LDL70_17460.
Step 11: (3R)-3-Hydroxyoctanoyl-[acyl-carrier protein] => trans-Oct-2-enoyl-[acp]. (3R)-3-Hydroxyoctanoyl-[acyl-carrier protein] <=> trans-Oct-2-enoyl-[acp] + H2O (R04537, EC 4.2.1.59). Catalysed by 3-hydroxyacyl-[acyl-carrier protein] dehydratase / trans-2-decenoyl-[acyl-carrier protein] isomerase: fabA; 3-hydroxyacyl-[acyl-carrier-protein] dehydratase: fabZ.
Step 12: trans-Oct-2-enoyl-[acp] => Octanoyl-[acp]. Octanoyl-[acp] + NAD+ <=> trans-Oct-2-enoyl-[acp] + NADH + H+ (R04958, EC 1.3.1.9). Catalysed by enoyl-[acyl-carrier protein] reductase I: fabI. Alternatively: Octanoyl-[acp] + NADP+ <=> trans-Oct-2-enoyl-[acp] + NADPH + H+ (R04959, EC 1.3.1.10). Catalysed by enoyl-[acyl-carrier protein] reductase I: fabI.
Step 13: Octanoyl-[acp] + Malonyl-[acyl-carrier protein] => 3-Oxodecanoyl-[acp]. Octanoyl-[acp] + Malonyl-[acyl-carrier protein] <=> 3-Oxodecanoyl-[acp] + CO2 + Acyl-carrier protein (R04960, EC 2.3.1.179, 2.3.1.41). Catalysed by 3-oxoacyl-[acyl-carrier-protein] synthase I: fabB; 3-oxoacyl-[acyl-carrier-protein] synthase II: fabF, LDL70_08880, LDL70_08885.
Step 14: 3-Oxodecanoyl-[acp] => (3R)-3-Hydroxydecanoyl-[acyl-carrier protein]. (3R)-3-Hydroxydecanoyl-[acyl-carrier protein] + NADP+ <=> 3-Oxodecanoyl-[acp] + NADPH (R04534, EC 1.1.1.100). Catalysed by 3-oxoacyl-[acyl-carrier protein] reductase: LDL70_01500, LDL70_02975, fabG, LDL70_17460.
Step 15: (3R)-3-Hydroxydecanoyl-[acyl-carrier protein] => trans-Dec-2-enoyl-[acp]. (3R)-3-Hydroxydecanoyl-[acyl-carrier protein] <=> trans-Dec-2-enoyl-[acp] + H2O (R04535, EC 4.2.1.59). Catalysed by 3-hydroxyacyl-[acyl-carrier protein] dehydratase / trans-2-decenoyl-[acyl-carrier protein] isomerase: fabA; 3-hydroxyacyl-[acyl-carrier-protein] dehydratase: fabZ.
Step 16: trans-Dec-2-enoyl-[acp] => Decanoyl-[acp]. Decanoyl-[acp] + NAD+ <=> trans-Dec-2-enoyl-[acp] + NADH + H+ (R04961, EC 1.3.1.9). Catalysed by enoyl-[acyl-carrier protein] reductase I: fabI. Alternatively: Decanoyl-[acp] + NADP+ <=> trans-Dec-2-enoyl-[acp] + NADPH + H+ (R04962, EC 1.3.1.10). Catalysed by enoyl-[acyl-carrier protein] reductase I: fabI.
Step 17: Decanoyl-[acp] + Malonyl-[acyl-carrier protein] => 3-Oxododecanoyl-[acp]. Decanoyl-[acp] + Malonyl-[acyl-carrier protein] <=> 3-Oxododecanoyl-[acp] + CO2 + Acyl-carrier protein (R04963, EC 2.3.1.179, 2.3.1.41). Catalysed by 3-oxoacyl-[acyl-carrier-protein] synthase I: fabB; 3-oxoacyl-[acyl-carrier-protein] synthase II: fabF, LDL70_08880, LDL70_08885.
Step 18: 3-Oxododecanoyl-[acp] => (3R)-3-Hydroxydodecanoyl-[acyl-carrier protein]. (3R)-3-Hydroxydodecanoyl-[acyl-carrier protein] + NADP+ <=> 3-Oxododecanoyl-[acp] + NADPH + H+ (R04964, EC 1.1.1.100). Catalysed by 3-oxoacyl-[acyl-carrier protein] reductase: LDL70_01500, LDL70_02975, fabG, LDL70_17460.
Step 19: (3R)-3-Hydroxydodecanoyl-[acyl-carrier protein] => trans-Dodec-2-enoyl-[acp]. (3R)-3-Hydroxydodecanoyl-[acyl-carrier protein] <=> trans-Dodec-2-enoyl-[acp] + H2O (R04965, EC 4.2.1.59). Catalysed by 3-hydroxyacyl-[acyl-carrier protein] dehydratase / trans-2-decenoyl-[acyl-carrier protein] isomerase: fabA; 3-hydroxyacyl-[acyl-carrier-protein] dehydratase: fabZ.
Step 20: trans-Dodec-2-enoyl-[acp] => Dodecanoyl-[acyl-carrier protein]. Dodecanoyl-[acyl-carrier protein] + NAD+ <=> trans-Dodec-2-enoyl-[acp] + NADH + H+ (R04724, EC 1.3.1.9). Catalysed by enoyl-[acyl-carrier protein] reductase I: fabI. Alternatively: Dodecanoyl-[acyl-carrier protein] + NADP+ <=> trans-Dodec-2-enoyl-[acp] + NADPH + H+ (R04725, EC 1.3.1.10). Catalysed by enoyl-[acyl-carrier protein] reductase I: fabI.
Step 21: Dodecanoyl-[acyl-carrier protein] + Malonyl-[acyl-carrier protein] => 3-Oxotetradecanoyl-[acp]. Dodecanoyl-[acyl-carrier protein] + Malonyl-[acyl-carrier protein] <=> 3-Oxotetradecanoyl-[acp] + CO2 + Acyl-carrier protein (R04726, EC 2.3.1.179, 2.3.1.41). Catalysed by 3-oxoacyl-[acyl-carrier-protein] synthase I: fabB; 3-oxoacyl-[acyl-carrier-protein] synthase II: fabF, LDL70_08880, LDL70_08885.
Step 22: 3-Oxotetradecanoyl-[acp] => (3R)-3-Hydroxytetradecanoyl-[acyl-carrier protein]. (3R)-3-Hydroxytetradecanoyl-[acyl-carrier protein] + NADP+ <=> 3-Oxotetradecanoyl-[acp] + NADPH + H+ (R04566, EC 1.1.1.100). Catalysed by 3-oxoacyl-[acyl-carrier protein] reductase: LDL70_01500, LDL70_02975, fabG, LDL70_17460.
Step 23: (3R)-3-Hydroxytetradecanoyl-[acyl-carrier protein] => trans-Tetradec-2-enoyl-[acp]. (3R)-3-Hydroxytetradecanoyl-[acyl-carrier protein] <=> trans-Tetradec-2-enoyl-[acp] + H2O (R04568, EC 4.2.1.59). Catalysed by 3-hydroxyacyl-[acyl-carrier protein] dehydratase / trans-2-decenoyl-[acyl-carrier protein] isomerase: fabA; 3-hydroxyacyl-[acyl-carrier-protein] dehydratase: fabZ.
Step 24: trans-Tetradec-2-enoyl-[acp] => Tetradecanoyl-[acp]. Tetradecanoyl-[acp] + NAD+ <=> trans-Tetradec-2-enoyl-[acp] + NADH + H+ (R04966, EC 1.3.1.9). Catalysed by enoyl-[acyl-carrier protein] reductase I: fabI. Alternatively: Tetradecanoyl-[acp] + NADP+ <=> trans-Tetradec-2-enoyl-[acp] + NADPH + H+ (R04967, EC 1.3.1.10). Catalysed by enoyl-[acyl-carrier protein] reductase I: fabI.
Step 25: Tetradecanoyl-[acp] + Malonyl-[acyl-carrier protein] => 3-Oxohexadecanoyl-[acp]. Tetradecanoyl-[acp] + Malonyl-[acyl-carrier protein] <=> 3-Oxohexadecanoyl-[acp] + CO2 + Acyl-carrier protein (R04968, EC 2.3.1.179, 2.3.1.41). Catalysed by 3-oxoacyl-[acyl-carrier-protein] synthase I: fabB; 3-oxoacyl-[acyl-carrier-protein] synthase II: fabF, LDL70_08880, LDL70_08885.
Step 26: 3-Oxohexadecanoyl-[acp] => (3R)-3-Hydroxypalmitoyl-[acyl-carrier protein]. (3R)-3-Hydroxypalmitoyl-[acyl-carrier protein] + NADP+ <=> 3-Oxohexadecanoyl-[acp] + NADPH + H+ (R04543, EC 1.1.1.100). Catalysed by 3-oxoacyl-[acyl-carrier protein] reductase: LDL70_01500, LDL70_02975, fabG, LDL70_17460.
Step 27: (3R)-3-Hydroxypalmitoyl-[acyl-carrier protein] => trans-Hexadec-2-enoyl-[acp]. (3R)-3-Hydroxypalmitoyl-[acyl-carrier protein] <=> trans-Hexadec-2-enoyl-[acp] + H2O (R04544, EC 4.2.1.59). Catalysed by 3-hydroxyacyl-[acyl-carrier protein] dehydratase / trans-2-decenoyl-[acyl-carrier protein] isomerase: fabA; 3-hydroxyacyl-[acyl-carrier-protein] dehydratase: fabZ.
Step 28: trans-Hexadec-2-enoyl-[acp] => Hexadecanoyl-[acp]. Hexadecanoyl-[acp] + NAD+ <=> trans-Hexadec-2-enoyl-[acp] + NADH + H+ (R04969, EC 1.3.1.9). Catalysed by enoyl-[acyl-carrier protein] reductase I: fabI. Alternatively: Hexadecanoyl-[acp] + NADP+ <=> trans-Hexadec-2-enoyl-[acp] + NADPH + H+ (R04970, EC 1.3.1.10). Catalysed by enoyl-[acyl-carrier protein] reductase I: fabI.

## Reaction sequence 2 (genes listed for only part of it)
Step 1: Acetyl-CoA => Malonyl-CoA. ATP + Acetyl-CoA + HCO3- <=> ADP + Orthophosphate + Malonyl-CoA (R00742, EC 6.4.1.2). Catalysed by acetyl-CoA carboxylase, biotin carboxylase subunit: accC (LDL70_08645); acetyl-CoA carboxylase carboxyl transferase subunit alpha: LDL70_14965; acetyl-CoA carboxylase carboxyl transferase subunit beta: accD (LDL70_15265); acetyl-CoA carboxylase biotin carboxyl carrier protein: accB (LDL70_08640).
Step 2: Malonyl-CoA => Malonyl-[acyl-carrier protein]. Malonyl-CoA + Acyl-carrier protein <=> CoA + Malonyl-[acyl-carrier protein] (R01626, EC 2.3.1.39). Catalysed by [acyl-carrier-protein] S-malonyltransferase: fabD (LDL70_04665).
Step 3: From the substrate of step 1: Acetyl-CoA => Acetyl-[acyl-carrier protein]. Reaction R01624. No gene is listed for this step.
Step 4: Acetyl-[acyl-carrier protein] + Malonyl-[acyl-carrier protein] => Acetoacetyl-[acp]. Reaction R04355 (fabB, fabF, LDL70_08880, LDL70_08885), as in step 1 of reaction sequence 1.
* Alternative to steps 3-4: Acetyl-CoA + Malonyl-[acyl-carrier protein] => Acetoacetyl-[acp]. Acetyl-CoA + Malonyl-[acyl-carrier protein] <=> Acetoacetyl-[acp] + CoA + CO2 (R10707, EC 2.3.1.180). Catalysed by 3-oxoacyl-[acyl-carrier-protein] synthase III: LDL70_01585, LDL70_02125, LDL70_05135.

## Reaction sequence 3 (genes listed for only part of it)
Step 1: Palmitoyl-CoA => trans-Hexadec-2-enoyl-CoA. Palmitoyl-CoA + FAD <=> trans-Hexadec-2-enoyl-CoA + FADH2 (R01279, EC 1.3.8.7). Catalysed by acyl-CoA dehydrogenase: LDL70_15760.
Step 2: trans-Hexadec-2-enoyl-CoA <=> (S)-3-Hydroxyhexadecanoyl-CoA. (S)-3-Hydroxyhexadecanoyl-CoA <=> trans-Hexadec-2-enoyl-CoA + H2O (R04738, EC 4.2.1.17). Catalysed by enoyl-CoA hydratase: LDL70_01485, LDL70_15730; 3-hydroxyacyl-CoA dehydrogenase / enoyl-CoA hydratase / 3-hydroxybutyryl-CoA epimerase: LDL70_02640.
Step 3: (S)-3-Hydroxyhexadecanoyl-CoA <=> 3-Oxopalmitoyl-CoA. (S)-3-Hydroxyhexadecanoyl-CoA + NAD+ <=> 3-Oxopalmitoyl-CoA + NADH + H+ (R04737, EC 1.1.1.35). Catalysed by 3-hydroxyacyl-CoA dehydrogenase / enoyl-CoA hydratase / 3-hydroxybutyryl-CoA epimerase: LDL70_02640; 3-hydroxyacyl-CoA dehydrogenase: LDL70_15775.
Step 4: 3-Oxopalmitoyl-CoA <=> Tetradecanoyl-CoA + Acetyl-CoA. Reaction R03991. No gene is listed for this step.
Step 5: Tetradecanoyl-CoA => trans-Tetradec-2-enoyl-CoA. Tetradecanoyl-CoA + FAD <=> trans-Tetradec-2-enoyl-CoA + FADH2 (R03990, EC 1.3.8.7). Catalysed by acyl-CoA dehydrogenase: LDL70_15760.
Step 6: trans-Tetradec-2-enoyl-CoA <=> (S)-3-Hydroxytetradecanoyl-CoA. (S)-3-Hydroxytetradecanoyl-CoA <=> trans-Tetradec-2-enoyl-CoA + H2O (R04740, EC 4.2.1.17). Catalysed by enoyl-CoA hydratase: LDL70_01485, LDL70_15730; 3-hydroxyacyl-CoA dehydrogenase / enoyl-CoA hydratase / 3-hydroxybutyryl-CoA epimerase: LDL70_02640.
Step 7: (S)-3-Hydroxytetradecanoyl-CoA <=> 3-Oxotetradecanoyl-CoA. (S)-3-Hydroxytetradecanoyl-CoA + NAD+ <=> 3-Oxotetradecanoyl-CoA + NADH (R04739, EC 1.1.1.35). Catalysed by 3-hydroxyacyl-CoA dehydrogenase / enoyl-CoA hydratase / 3-hydroxybutyryl-CoA epimerase: LDL70_02640; 3-hydroxyacyl-CoA dehydrogenase: LDL70_15775.
Step 8: 3-Oxotetradecanoyl-CoA <=> Lauroyl-CoA + Acetyl-CoA. Reaction R03858. No gene is listed for this step.
Step 9: Lauroyl-CoA => 2-trans-Dodecenoyl-CoA. Lauroyl-CoA + FAD <=> 2-trans-Dodecenoyl-CoA + FADH2 (R03857, EC 1.3.8.7). Catalysed by acyl-CoA dehydrogenase: LDL70_15760.
Step 10: 2-trans-Dodecenoyl-CoA <=> (S)-3-Hydroxydodecanoyl-CoA. (S)-3-Hydroxydodecanoyl-CoA <=> 2-trans-Dodecenoyl-CoA + H2O (R04170, EC 4.2.1.17). Catalysed by enoyl-CoA hydratase: LDL70_01485, LDL70_15730; 3-hydroxyacyl-CoA dehydrogenase / enoyl-CoA hydratase / 3-hydroxybutyryl-CoA epimerase: LDL70_02640.
Step 11: (S)-3-Hydroxydodecanoyl-CoA <=> 3-Oxododecanoyl-CoA. (S)-3-Hydroxydodecanoyl-CoA + NAD+ <=> 3-Oxododecanoyl-CoA + NADH + H+ (R04741, EC 1.1.1.35). Catalysed by 3-hydroxyacyl-CoA dehydrogenase / enoyl-CoA hydratase / 3-hydroxybutyryl-CoA epimerase: LDL70_02640; 3-hydroxyacyl-CoA dehydrogenase: LDL70_15775.
Step 12: 3-Oxododecanoyl-CoA <=> Decanoyl-CoA + Acetyl-CoA. Reaction R04742. No gene is listed for this step.
Step 13: Decanoyl-CoA => trans-Dec-2-enoyl-CoA. Decanoyl-CoA + FAD <=> trans-Dec-2-enoyl-CoA + FADH2 (R04754, EC 1.3.8.7). Catalysed by acyl-CoA dehydrogenase: LDL70_15760.
Step 14: trans-Dec-2-enoyl-CoA <=> (S)-Hydroxydecanoyl-CoA. (S)-Hydroxydecanoyl-CoA <=> trans-Dec-2-enoyl-CoA + H2O (R04744, EC 4.2.1.17). Catalysed by enoyl-CoA hydratase: LDL70_01485, LDL70_15730; 3-hydroxyacyl-CoA dehydrogenase / enoyl-CoA hydratase / 3-hydroxybutyryl-CoA epimerase: LDL70_02640.
Step 15: (S)-Hydroxydecanoyl-CoA <=> 3-Oxodecanoyl-CoA. (S)-Hydroxydecanoyl-CoA + NAD+ <=> 3-Oxodecanoyl-CoA + NADH + H+ (R04743, EC 1.1.1.35). Catalysed by 3-hydroxyacyl-CoA dehydrogenase: LDL70_15775.
Step 16: 3-Oxodecanoyl-CoA <=> Octanoyl-CoA + Acetyl-CoA. Reaction R03778. No gene is listed for this step.
Step 17: Octanoyl-CoA => trans-Oct-2-enoyl-CoA. Octanoyl-CoA + FAD <=> trans-Oct-2-enoyl-CoA + FADH2 (R03777, EC 1.3.8.7). Catalysed by acyl-CoA dehydrogenase: LDL70_15760.
Step 18: trans-Oct-2-enoyl-CoA <=> (S)-3-Hydroxyoctanoyl-CoA. (S)-3-Hydroxyoctanoyl-CoA <=> trans-Oct-2-enoyl-CoA + H2O (R04746, EC 4.2.1.17). Catalysed by enoyl-CoA hydratase: LDL70_01485, LDL70_15730; 3-hydroxyacyl-CoA dehydrogenase / enoyl-CoA hydratase / 3-hydroxybutyryl-CoA epimerase: LDL70_02640.
Step 19: (S)-3-Hydroxyoctanoyl-CoA <=> 3-Oxooctanoyl-CoA. (S)-3-Hydroxyoctanoyl-CoA + NAD+ <=> 3-Oxooctanoyl-CoA + NADH + H+ (R04745, EC 1.1.1.35). Catalysed by 3-hydroxyacyl-CoA dehydrogenase / enoyl-CoA hydratase / 3-hydroxybutyryl-CoA epimerase: LDL70_02640; 3-hydroxyacyl-CoA dehydrogenase: LDL70_15775.
Step 20: 3-Oxooctanoyl-CoA <=> Hexanoyl-CoA + Acetyl-CoA. Reaction R04747. No gene is listed for this step.
Step 21: Hexanoyl-CoA => trans-Hex-2-enoyl-CoA. Hexanoyl-CoA + FAD <=> trans-Hex-2-enoyl-CoA + FADH2 (R04751, EC 1.3.8.7). Catalysed by acyl-CoA dehydrogenase: LDL70_15760.
Step 22: trans-Hex-2-enoyl-CoA <=> (S)-Hydroxyhexanoyl-CoA. (S)-Hydroxyhexanoyl-CoA <=> trans-Hex-2-enoyl-CoA + H2O (R04749, EC 4.2.1.17). Catalysed by enoyl-CoA hydratase: LDL70_01485, LDL70_15730; 3-hydroxyacyl-CoA dehydrogenase / enoyl-CoA hydratase / 3-hydroxybutyryl-CoA epimerase: LDL70_02640.
Step 23: (S)-Hydroxyhexanoyl-CoA <=> 3-Oxohexanoyl-CoA. (S)-Hydroxyhexanoyl-CoA + NAD+ <=> 3-Oxohexanoyl-CoA + NADH + H+ (R04748, EC 1.1.1.35). Catalysed by 3-hydroxyacyl-CoA dehydrogenase / enoyl-CoA hydratase / 3-hydroxybutyryl-CoA epimerase: LDL70_02640; 3-hydroxyacyl-CoA dehydrogenase: LDL70_15775.
Step 24: 3-Oxohexanoyl-CoA <=> Butanoyl-CoA + Acetyl-CoA. Acetyl-CoA + Butanoyl-CoA <=> CoA + 3-Oxohexanoyl-CoA (R01177, EC 2.3.1.9). Catalysed by acetyl-CoA C-acetyltransferase: LDL70_01465, LDL70_02635, LDL70_13500.
Step 25: Butanoyl-CoA <=> Crotonoyl-CoA. Butanoyl-CoA + FAD <=> FADH2 + Crotonoyl-CoA (R01175, EC 1.3.8.7). Catalysed by acyl-CoA dehydrogenase: LDL70_15760.
Step 26: Crotonoyl-CoA <=> (S)-3-Hydroxybutanoyl-CoA. (S)-3-Hydroxybutanoyl-CoA <=> Crotonoyl-CoA + H2O (R03026, EC 4.2.1.17). Catalysed by enoyl-CoA hydratase: LDL70_01485, LDL70_15730; 3-hydroxyacyl-CoA dehydrogenase / enoyl-CoA hydratase / 3-hydroxybutyryl-CoA epimerase: LDL70_02640.
Step 27: (S)-3-Hydroxybutanoyl-CoA <=> Acetoacetyl-CoA. (S)-3-Hydroxybutanoyl-CoA + NAD+ <=> Acetoacetyl-CoA + NADH + H+ (R01975, EC 1.1.1.35). Catalysed by 3-hydroxyacyl-CoA dehydrogenase / enoyl-CoA hydratase / 3-hydroxybutyryl-CoA epimerase: LDL70_02640; 3-hydroxyacyl-CoA dehydrogenase: LDL70_15775.
Step 28: Acetoacetyl-CoA <=> Acetyl-CoA. 2 Acetyl-CoA <=> CoA + Acetoacetyl-CoA (R00238, EC 2.3.1.9). Catalysed by acetyl-CoA C-acetyltransferase: LDL70_01465, LDL70_02635, LDL70_13500.

## Further reactions
* Hexadecanoic acid => Palmitoyl-CoA. ATP + Hexadecanoic acid + CoA <=> AMP + Palmitoyl-CoA + Diphosphate (R01280, EC 6.2.1.3). Catalysed by long-chain-fatty-acid---CoA ligase: LDL70_01060.
* Hexadecanoyl-[acp] => 3-Oxostearoyl-[acp]. Hexadecanoyl-[acp] + Malonyl-[acyl-carrier protein] <=> 3-Oxostearoyl-[acp] + Acyl-carrier protein + CO2 (R07762, EC 2.3.1.179, 2.3.1.41). Catalysed by 3-oxoacyl-[acyl-carrier-protein] synthase I: fabB; 3-oxoacyl-[acyl-carrier-protein] synthase II: fabF, LDL70_08880, LDL70_08885.
* 3-Oxostearoyl-[acp] => (3R)-3-Hydroxyoctadecanoyl-[acyl-carrier protein]. 3-Oxostearoyl-[acp] + NADPH + H+ <=> (3R)-3-Hydroxyoctadecanoyl-[acyl-carrier protein] + NADP+ (R07763, EC 1.1.1.100). Catalysed by 3-oxoacyl-[acyl-carrier protein] reductase: LDL70_01500, LDL70_02975, fabG, LDL70_17460.
* (3R)-3-Hydroxyoctadecanoyl-[acyl-carrier protein] => (2E)-Octadecenoyl-[acp]. (3R)-3-Hydroxyoctadecanoyl-[acyl-carrier protein] <=> (2E)-Octadecenoyl-[acp] + H2O (R07764, EC 2.3.1.-, 4.2.1.-). Catalysed by 3-hydroxyacyl-[acyl-carrier-protein] dehydratase: fabZ.
* (2E)-Octadecenoyl-[acp] => Octadecanoyl-[acyl-carrier protein]. (2E)-Octadecenoyl-[acp] + NADH + H+ <=> Octadecanoyl-[acyl-carrier protein] + NAD+ (R07765, EC 1.3.1.9). Catalysed by enoyl-[acyl-carrier protein] reductase I: fabI.

Name of this pathway: Fatty acid metabolism - Pseudochrobactrum sp. XF203
KEGG pathway psxf01212
Class: Pathway map

## Modules complete in this genome
* beta-Oxidation, acyl-CoA synthesis (M00086)
* Fatty acid biosynthesis, initiation (M00082)
* Fatty acid biosynthesis, elongation (M00083)
